One subsystem of Path2Models BMID000000142501, a genome-scale metabolic model of Chlamydia trachomatis serovar G (strain G/11074): 3 reactions and 3 genes.
The model assigns no subsystems; reactions are grouped by the KEGG pathway of their KEGG reaction, so a group may be only a fragment of its pathway. Arrows are two-way because the pipeline did not curate directions.

1. UDP-N-acetylmuramoyl-L-alanine:D-glutamate ligase(ADP-forming), EC 6.3.2.9
   H(+) + ADP + phosphate + UDP-N-acetylmuramoyl-L-alanyl-D-glutamate(4-) ⇌ UDP-N-acetylmuramoyl-L-alaninate(3-) + ATP + D-glutamate  (intracellular)
   Genes: G11074_04015 or MetaCyc_GJU4_807_MONOMER
   KEGG R02783

2. glutamate racemase, EC 5.1.1.3
   L-glutamate ⇌ D-glutamate  (intracellular)
   KEGG R00260

3. UDP-N-acetylmuramate:L-alanine ligase (ADP-forming), EC 6.3.2.8
   H(+) + UDP-N-acetylmuramoyl-L-alaninate(3-) + ADP + phosphate ⇌ ATP + L-alanine zwitterion + UDP-N-acetyl-alpha-D-muramate  (intracellular)
   Genes: MetaCyc_GJU4_811_MONOMER
   KEGG R03193

Genes: G11074_04015, MetaCyc_GJU4_807_MONOMER, MetaCyc_GJU4_811_MONOMER

Subsystem: D-Glutamine and D-glutamate metabolism